Parabacteroides_johnsonii (ChildrenGutMicrobialGEMs): Alanine, aspartate and glutamate metabolism
Organism: Parabacteroides johnsonii
16 reactions.

1. L-1-Pyrroline-5-carboxylate:NAD+ oxidoreductase, EC 1.5.1.12
   2 H2O + NAD + 1-Pyrroline-5-carboxylate ⇌ H+ + NADH + L-Glutamate  (cyrosol)

2. L-Glutamate:ammonia ligase (ADP-forming), EC 6.3.1.2
   ATP + L-Glutamate + NH3 → H+ + ADP + Phosphate + L-Glutamine  (cyrosol)

3. L-Glutamate:NADP+ oxidoreductase (transaminating), EC 1.4.1.13
   NADP + 2 L-Glutamate ⇌ H+ + NADPH + L-Glutamine + 2-Oxoglutarate  (cyrosol)

4. L-Aspartate:2-oxoglutarate aminotransferase, EC 2.6.1.1
   L-Aspartate + 2-Oxoglutarate ⇌ Oxaloacetate + L-Glutamate  (cyrosol)

5. L-Glutamate 1-carboxy-lyase, EC 4.1.1.15
   H+ + L-Glutamate → CO2 + GABA  (cyrosol)

6. L-Glutamate:NADP+ oxidoreductase (deaminating), EC 1.4.1.3
   H2O + NADP + L-Glutamate ⇌ H+ + NADPH + NH3 + 2-Oxoglutarate  (cyrosol)

7. L-Glutamate:NAD+ oxidoreductase (deaminating), EC 1.4.1.2
   H2O + NAD + L-Glutamate ⇌ H+ + NADH + NH3 + 2-Oxoglutarate  (cyrosol)

8. L-Glutamine amidohydrolase, EC 3.5.1.2
   H2O + L-Glutamine → L-Glutamate + NH3  (cyrosol)

9. L-aspartate:L-glutamine amido-ligase (AMP-forming), EC 6.3.5.4
   ATP + H2O + L-Aspartate + L-Glutamine → PPi + L-Glutamate + AMP + L-Asparagine  (cyrosol)

10. L-Glutamine:D-fructose-6-phosphate aminotransferase (hexose, EC 2.6.1.16
   D-fructose-6-phosphate + L-Glutamine → L-Glutamate + D-Glucosamine phosphate  (cyrosol)
   Genes: unknown gene

11. L-Aspartic acid:oxygen oxidoreductase (deaminating), EC 1.4.3.16
   H2O + L-Aspartate + O2 → Oxaloacetate + NH3 + H2O2  (cyrosol)

12. L-Citrulline:L-aspartate ligase (AMP-forming), EC 6.3.4.5
   ATP + L-Aspartate + Citrulline ⇌ PPi + L-Argininosuccinate + AMP  (cyrosol)

13. N-(L-Argininosuccinate) arginie-lyase, EC 4.3.2.1
   L-Argininosuccinate ⇌ Fumarate + L-Arginine  (cyrosol)

14. L-Aspartate:ammonia ligase (AMP-forming), EC 6.3.1.1
   ATP + L-Aspartate + NH3 → PPi + AMP + L-Asparagine  (cyrosol)

15. L-Alanine:NAD+ oxidoreductase (deaminating), EC 1.4.1.1
   H2O + NAD + L-Alanine ⇌ H+ + NADH + Pyruvate + NH3  (cyrosol)

16. L-Alanine:glyoxylate aminotransferase, EC 2.6.1.44
   L-Alanine + Glyoxalate → Glycine + Pyruvate  (cyrosol)
   Genes: unknown gene